Base excision repair - Bradyrhizobium japonicum USDA 6
KEGG pathway bju03410
Organism: Bradyrhizobium japonicum USDA 6 (Prokaryotes > Bacteria > Alphaproteobacteria > Bradyrhizobium)
Derived from the reference map by orthology, which does not show that the pathway is active here.
Only part of this genome's gene assignments is listed here.
Class: Genetic Information Processing > Replication and repair

Genes:
* BJ6T_72650: 3-methyladenine-DNA glycosylase [K01246; EC 3.2.2.20]
* BJ6T_14740: DNA-3-methyladenine glycosidase II [K01247; EC 3.2.2.21]
* BJ6T_11840: DNA polymerase I [K02335; EC 2.7.7.7]
* recJ (BJ6T_54340): single-stranded-DNA-specific exonuclease [K07462; EC 3.1.-.-]
